metacyc:L-serine biosynthesis in Escherichia coli K-12
Subsystem of Escherichia coli str. K-12 substr. MG1655 merged with RP_model_1_1 (brsynth/rptools), a genome-scale metabolic model of Escherichia coli K-12. It holds 4 reactions and 4 genes.
The model file names no subsystems; reactions are grouped by the subsystem or pathway that their identifiers have in BiGG, VMH, KEGG or MetaCyc, so a group may be only a fragment of its pathway.

- H2O + O-phospho-L-serine => L-serine + phosphate in the periplasmic space. RCF166331 (EC 3.1.3.3), encoded by APHA_ECOLI.
- 3-phospho-D-glycerate + NAD(+) => H(+) + NADH + 3-phosphonooxypyruvate in the cytoplasm. RD7E92D69 (EC 1.1.1.95), encoded by SERA_ECOLI.
- 3-phosphonooxypyruvate + L-glutamate => 2-oxoglutarate + O-phospho-L-serine in the cytoplasm. RB032AF38 (EC 2.6.1.52), encoded by SERC_ECOLI.
- H2O + O-phospho-L-serine => L-serine + phosphate in the cytoplasm. RD5D4BE96 (EC 3.1.3.3), encoded by SERB_ECOLI.